One subsystem of AGORA2 Lactobacillus paracasei subsp paracasei Lpp122, a genome-scale metabolic model of Lactobacillus paracasei subsp paracasei Lpp122, version 2.01: 9 reactions and 11 genes.
Reactions are grouped by the subsystem they have in other AGORA2 strains.

reaction | equation | compartment | EC | gene rule | PMID
Acetyl Coenzyme A C-Acetyltransferase | 2 Acetyl-CoA ⇌ Acetoacetyl-CoA + Coenzyme A | cytoplasm | 2.3.1.9 | LPP122_RS07125 or WP_003575992.1 or LPP122_RS07125 | -
anthranilate phosphoribosyltransferase | anthranilate + 5-Phospho-alpha-D-ribose 1-diphosphate → Diphosphate + N-(5-Phospho-D-ribosyl)anthranilate | cytoplasm | 2.4.2.18 | 1256218.3.2866_5.peg | -
phosphoribosylanthranilate isomerase | N-(5-Phospho-D-ribosyl)anthranilate ⇌ 1-(2-Carboxyphenylamino)-1-deoxy-D-ribulose 5-phosphate | cytoplasm | 5.3.1.24 | 1256218.3.2610_6.peg | -
indole-3-glycerol-phosphate synthase | 1-(2-Carboxyphenylamino)-1-deoxy-D-ribulose 5-phosphate + proton → C-(3-Indolyl)-glycerol 3-phosphate + Carbon dioxide + Water | cytoplasm | 4.1.1.48 | 1256218.3.2609_9.peg | -
tryptophan synthase (indoleglycerol phosphate) | C-(3-Indolyl)-glycerol 3-phosphate + L-serine → Glyceraldehyde 3-phosphate + Water + L-tryptophan | cytoplasm | 4.2.1.20 | 1256218.3.2611_11.peg or 1256218.3.2612_10.peg | -
(1S,2R)-1-C-(indol-3-yl)glycerol 3-phosphate | C-(3-Indolyl)-glycerol 3-phosphate ⇌ Glyceraldehyde 3-phosphate + Indole | cytoplasm | 4.2.1.20 | LPP122_RS01265 and LPP122_RS01260 | -
tryptophan synthase (indole) | Indole + L-serine → Water + L-tryptophan | cytoplasm | 4.2.1.122, 4.2.1.20 | LPP122_RS01265 and LPP122_RS01260 | -
5-(2-Formylethyl)-4,6-dihydroxypicolinate: NADP+ Oxidoreductase | 5-(beta-Formylethyl)-4,6-dihydroxypicolinate + Water + Nicotinamide adenine dinucleotide phosphate ⇌ 5-(beta-Carboxyethyl)-4,6-dihydroxypicolinate + 2 proton + Nicotinamide adenine dinucleotide phosphate - reduced | cytoplasm | - | WP_003662178.1 or LPP122_RS02425 | -
5-(2-Formylethyl)-4,6-dihydroxypicolinate: NAD+ Oxidoreductase | 5-(beta-Formylethyl)-4,6-dihydroxypicolinate + Water + Nicotinamide adenine dinucleotide ⇌ 5-(beta-Carboxyethyl)-4,6-dihydroxypicolinate + 2 proton + Nicotinamide adenine dinucleotide - reduced | cytoplasm | - | WP_003662178.1 or LPP122_RS02425 | -

Subsystem: Tryptophan metabolism